SRR9222086.asm1 (Gibbons-Lab/2021_microbiome_course_data): Citric Acid Cycle
Organism: an organism or community that the file does not name
14 reactions and 20 genes.
The model file names no subsystems; reactions are grouped by the subsystem or pathway that their identifiers have in BiGG, VMH, KEGG or MetaCyc, so a group may be only a fragment of its pathway.

reaction | equation | compartment | EC | gene rule | PMID
ACONT: Aconitate hydratase | Citrate <-> Isocitrate | cytosol | 4.2.1.3 | k141_4_43 or (k141_237_49 and k141_4_43) | -
ACONTb: Aconitase (half-reaction B, Isocitrate hydro-lyase) | Cis-Aconitate + H2O <-> Isocitrate | cytosol | 4.2.1.3 | k141_237_49 or k141_4_43 | -
ACONTa: Aconitase (half-reaction A, Citrate hydro-lyase) | Citrate <-> Cis-Aconitate + H2O | cytosol | 4.2.1.3 | k141_237_49 or k141_4_43 | -
AKGDH: 2-Oxogluterate dehydrogenase | 2-Oxoglutarate + CoA + NAD+ -> CO2 + NADH + Succinyl-CoA | cytosol | 1.2.1.52, 1.2.4.2, 1.8.1.4, 2.3.1.61 | k141_47_185 or (k141_47_183 and k141_47_184) or (k141_47_183 and k141_47_184 and k141_47_185) | -
SUCOAS: Succinyl-CoA synthetase (ADP-forming) | ATP + CoA + Succinate <-> ADP + Phosphate + Succinyl-CoA | cytosol | 6.2.1.5 | k141_55_17 or (k141_55_17 and k141_55_18) | -
AKGDb: Oxoglutarate dehydrogenase (dihydrolipoamide S-succinyltransferase) | CoA + S Succinyldihydrolipoamide -> Dihydrolipoamide + Succinyl-CoA | cytosol | 2.3.1.61 | k141_47_184 | -
FRD | FADH2 + Fumarate -> FAD + Succinate | cytosol | 1.3.5.1 | k141_139_2 or k141_68_31 | -
FRD2: Fumarate reductase | Fumarate + Menaquinol 8 -> Menaquinone 8 + Succinate | cytosol | - | k141_139_2 or k141_195_8 or k141_68_31 or (k141_124_16 and k141_139_1) or (k141_139_1 and k141_139_2) or (k141_198_4 and k141_68_31) | -
FRD3: Fumarate reductase | 2-Demethylmenaquinol 8 + Fumarate -> 2-Demethylmenaquinone 8 + Succinate | cytosol | 1.3.99.1 | k141_139_2 or k141_68_31 or (k141_124_16 and k141_139_1) or (k141_139_1 and k141_139_2) or (k141_198_4 and k141_68_31) | -
FUM: Fumarase | Fumarate + H2O <-> L-Malate | cytosol | 4.2.1.2 | k141_160_48 or k141_160_53 or k141_7_59 or (k141_160_48 and k141_160_49) | -
MDH: Malate dehydrogenase | L-Malate + NAD+ <-> H+ + NADH + Oxaloacetate | cytosol | 1.1.1.299, 1.1.1.37 | k141_228_21 or k141_47_158 or k141_59_31 | -
KGD2: MNXR84838 | 2-Oxoglutarate + CoA + 2 Oxidized ferredoxin -> CO2 + 2 Reduced ferredoxin + H+ + Succinyl-CoA | cytosol | - | k141_47_183 | -
OXGDC: 2 oxoglutarate decarboxylase | 2-Oxoglutarate + H+ -> CO2 + Succinic semialdehyde | cytosol | 4.1.1.71 | k141_47_183 | -
SUCD1: Succinate dehydrogenase | FADH2 + Fumarate -> FAD + Succinate | cytosol | 1.3.5.1 | k141_139_2 or k141_198_4 or k141_68_31 | -

Genes: k141_4_43, k141_237_49, k141_47_185, k141_47_183, k141_47_184, k141_139_2, k141_68_31, k141_195_8, k141_124_16, k141_139_1, k141_198_4, k141_160_48, k141_160_53, k141_7_59, k141_160_49, k141_228_21, k141_47_158, k141_59_31, k141_55_17, k141_55_18